Path2Models BMID000000140743: Glutathione metabolism
Organism: Cellulomonas flavigena (strain ATCC 482 / DSM 20109 / NCIB 8073 / NRS 134)
15 reactions and 21 genes.
The model assigns no subsystems; reactions are grouped by the KEGG pathway of their KEGG reaction, so a group may be only a fragment of its pathway. Arrows are two-way because the pipeline did not curate directions.

1. 6-phospho-D-gluconate:NADP+ 2-oxidoreductase (decarboxylating) (MNXR2793_i), EC 1.1.1.-, 1.1.1.44
   CO(2) + D-ribulose 5-phosphate(2-) + NADPH <=> 6-phosphonatooxy-D-gluconate + NADP(+)  (intracellular)
   Genes: Cfla_0003 or Cfla_1729 or MetaCyc_GHDJ_3_MONOMER or MetaCyc_GHDJ_187_MONOMER or MetaCyc_GHDJ_1756_MONOMER
   KEGG R01528

2. D-glucose-6-phosphate:NADP+ 1-oxidoreductase (MNXR2456_i), EC 1.1.1.49
   H(+) + 6-O-phosphono-D-glucono-1,5-lactone + NADPH <=> NADP(+) + beta-D-glucose 6-phosphate(2-)  (intracellular)
   Genes: Cfla_0081 or Cfla_1936 or MetaCyc_GHDJ_1969_MONOMER or MetaCyc_GHDJ_84_MONOMER or MetaCyc_GHDJ_1968_MONOMER
   KEGG R00835, R02736

3. Isocitrate:NADP+ oxidoreductase (decarboxylating) (MNXR31729_i), EC 1.1.1.42
   CO(2) + 2-oxoglutarate + NADPH <=> NADP(+) + isocitrate(3-)  (intracellular)
   Genes: Cfla_2528
   KEGG R00267

4. S-adenosylmethioninamine:spermidine 3-aminopropyltransferase (MNXR4895_i), EC 2.5.1.16, 2.5.1.22
   H(+) + 5'-S-methyl-5'-thioadenosine + spermine(4+) <=> spermidine(3+) + S-adenosylmethioninaminium  (intracellular)
   Genes: Cfla_3503 or MetaCyc_GHDJ_3557_MONOMER
   KEGG R02869

5. S-adenosylmethioninamine:putrescine 3-aminopropyltransferase (MNXR4892_i), EC 2.5.1.16
   H(+) + spermidine(3+) + 5'-S-methyl-5'-thioadenosine <=> putrescine + S-adenosylmethioninaminium  (intracellular)
   Genes: Cfla_3503
   KEGG R01920

6. S-adenosylmethioninamine:cadaverine 3-aminopropyltransferase (MNXR60752_i), EC 2.5.1.16
   H(+) + 5'-S-methyl-5'-thioadenosine + aminopropylcadaverine <=> S-adenosylmethioninaminium + cadaverine  (intracellular)
   Genes: Cfla_3503
   KEGG R08359

7. (5-Glutamyl)-peptide:amino-acid 5-glutamyltransferase (MNXR48635_i), EC 2.3.2.2
   H2O + R-S-Glutathione <=> H(+) + R-S-Cysteinylglycine + L-glutamate  (intracellular)
   Genes: Cfla_3004
   KEGG R03916

8. R04951 (MNXR15854_i), EC 3.4.11.1, 3.4.11.2, 3.4.11.23, 3.4.13.-
   H2O + R-S-Cysteinylglycine <=> S-alkyl-L-cysteine + glycine  (intracellular)
   Genes: Cfla_1371 or Cfla_1004 or Cfla_2098
   KEGG R04951

9. L-cysteinylglycine dipeptidase (MNXR718_i), EC 3.4.11.1, 3.4.11.2, 3.4.11.23, 3.4.13.-, 3.4.13.18, 3.4.13.3
   H2O + L-cysteinylglycine <=> glycine + L-cysteine zwitterion  (intracellular)
   Genes: Cfla_1371 or Cfla_1004 or Cfla_2098 or MetaCyc_GHDJ_2132_MONOMER
   KEGG R00899

10. L-glutamate:L-cysteine gamma-ligase (ADP-forming) (MNXR32879_i), EC 6.3.2.2
   H(+) + L-gamma-glutamyl-L-cysteinate(1-) + ADP + phosphate <=> ATP + L-cysteine zwitterion + L-glutamate  (intracellular)
   Genes: MetaCyc_GHDJ_2215_MONOMER or MetaCyc_GHDJ_2633_MONOMER
   KEGG R00894

11. glutathione gamma-glutamylaminopeptidase (MNXR31648_i), EC 2.3.2.2, 3.4.11.4, 3.4.19.13
   H2O + glutathione <=> L-cysteinylglycine + L-glutamate  (intracellular)
   Genes: Cfla_3004
   KEGG R00494

12. glutathione:L-amino-acid 5-glutamyltransferase (MNXR54737_i), EC 2.3.2.2
   H(+) + an L-amino acid + glutathione <=> 5-L-glutamyl amino acid + L-cysteinylglycine  (intracellular)
   Genes: Cfla_3004 or MetaCyc_GHDJ_3054_MONOMER
   KEGG R01262

13. (5-L-Glutamyl)-L-amino-acid 5-glutamyltransferase (cyclizing) (MNXR54280_i), EC 2.3.2.4
   H(+) + an L-amino acid + 5-oxo-L-prolinate <=> 5-L-glutamyl amino acid  (intracellular)
   KEGG R03749

14. 5-oxo-L-proline amidohydrolase (ATP-hydrolysing) (MNXR33124_i), EC 3.5.2.9
   2 H2O + ATP + 5-oxo-L-prolinate <=> H(+) + ADP + L-glutamate + phosphate  (intracellular)
   KEGG R00251

15. gamma-L-glutamyl-L-cysteine:glycine ligase (ADP-forming) (MNXR2832_i), EC 6.3.2.3
   H(+) + glutathione + ADP + phosphate <=> glycine + ATP + L-gamma-glutamyl-L-cysteinate(1-)  (intracellular)
   KEGG R00497

Genes: Cfla_0003, Cfla_1729, MetaCyc_GHDJ_3_MONOMER, MetaCyc_GHDJ_187_MONOMER, MetaCyc_GHDJ_1756_MONOMER, Cfla_0081, Cfla_1936, MetaCyc_GHDJ_1969_MONOMER, MetaCyc_GHDJ_84_MONOMER, MetaCyc_GHDJ_1968_MONOMER, Cfla_3503, MetaCyc_GHDJ_3557_MONOMER, Cfla_1371, Cfla_1004, Cfla_2098, Cfla_3004, Cfla_2528, MetaCyc_GHDJ_2132_MONOMER, MetaCyc_GHDJ_3054_MONOMER, MetaCyc_GHDJ_2215_MONOMER, MetaCyc_GHDJ_2633_MONOMER